Pathway: Histidine metabolism - Tolypothrix sp. PCC 7601
KEGG pathway toi00340
Organism: Tolypothrix sp. PCC 7601 (Prokaryotes > Bacteria > Cyanobacteriota > Tolypothrix)
The steps and any description are KEGG's general ones. This genome's genes are matched to them by orthology.
Only part of this genome's gene assignments is listed here.
Class: Metabolism > Amino acid metabolism

Histidine biosynthesis, PRPP => histidine (module M00026, partly present):
1. 5-Phospho-alpha-D-ribose 1-diphosphate <=> 1-(5-Phospho-D-ribosyl)-ATP. 1-(5-Phospho-D-ribosyl)-ATP + Diphosphate <=> ATP + 5-Phospho-alpha-D-ribose 1-diphosphate (R01071, EC 2.4.2.17). Catalysed by ATP phosphoribosyltransferase: HG267_15360; ATP phosphoribosyltransferase regulatory subunit: HG267_21540.
2. 1-(5-Phospho-D-ribosyl)-ATP => Phosphoribosyl-AMP. 1-(5-Phospho-D-ribosyl)-ATP + H2O <=> Phosphoribosyl-AMP + Diphosphate (R04035, EC 3.6.1.31). Catalysed by phosphoribosyl-AMP cyclohydrolase / phosphoribosyl-ATP pyrophosphohydrolase: HG267_18505.
3. Phosphoribosyl-AMP => 5-(5-Phospho-D-ribosylaminoformimino)-1-(5-phosphoribosyl)-imidazole-4-carboxamide. Phosphoribosyl-AMP + H2O <=> 5-(5-Phospho-D-ribosylaminoformimino)-1-(5-phosphoribosyl)-imidazole-4-carboxamide (R04037, EC 3.5.4.19). Catalysed by phosphoribosyl-AMP cyclohydrolase / phosphoribosyl-ATP pyrophosphohydrolase: HG267_18505.
4. 5-(5-Phospho-D-ribosylaminoformimino)-1-(5-phosphoribosyl)-imidazole-4-carboxamide <=> N-(5'-Phospho-D-1'-ribulosylformimino)-5-amino-1-(5''-phospho-D-ribosyl)-4-imidazolecarboxamide (R04640, EC 5.3.1.16). Catalysed by phosphoribosylformimino-5-aminoimidazole carboxamide ribotide isomerase: hisA (HG267_11375).
5. N-(5'-Phospho-D-1'-ribulosylformimino)-5-amino-1-(5''-phospho-D-ribosyl)-4-imidazolecarboxamide => D-erythro-1-(Imidazol-4-yl)glycerol 3-phosphate. N-(5'-Phospho-D-1'-ribulosylformimino)-5-amino-1-(5''-phospho-D-ribosyl)-4-imidazolecarboxamide + L-Glutamine <=> D-erythro-1-(Imidazol-4-yl)glycerol 3-phosphate + 1-(5'-Phosphoribosyl)-5-amino-4-imidazolecarboxamide + L-Glutamate (R04558, EC 4.3.2.10). Catalysed by imidazole glycerol-phosphate synthase subunit HisF: hisF (HG267_10605); imidazole glycerol-phosphate synthase subunit HisH: hisH (HG267_03400).
6. D-erythro-1-(Imidazol-4-yl)glycerol 3-phosphate => 3-(Imidazol-4-yl)-2-oxopropyl phosphate. D-erythro-1-(Imidazol-4-yl)glycerol 3-phosphate <=> 3-(Imidazol-4-yl)-2-oxopropyl phosphate + H2O (R03457, EC 4.2.1.19). Catalysed by imidazoleglycerol-phosphate dehydratase: hisB (HG267_14675).
7. 3-(Imidazol-4-yl)-2-oxopropyl phosphate <=> L-Histidinol phosphate. L-Histidinol phosphate + 2-Oxoglutarate <=> 3-(Imidazol-4-yl)-2-oxopropyl phosphate + L-Glutamate (R03243, EC 2.6.1.9). Catalysed by histidinol-phosphate aminotransferase: HG267_10040, hisC (HG267_33750).
8. L-Histidinol phosphate => L-Histidinol. Reaction R03013.
9. L-Histidinol => L-Histidinal. L-Histidinol + NAD+ <=> L-Histidinal + NADH + H+ (R03012, EC 1.1.1.23). Catalysed by histidinol dehydrogenase: hisD (HG267_24225), hisD (HG267_32785).
10. L-Histidinal => L-Histidine. L-Histidinal + H2O + NAD+ <=> L-Histidine + NADH + H+ (R01163, EC 1.1.1.23). Catalysed by histidinol dehydrogenase: hisD.

Further reactions:
L-Histidine => Hercynine. L-Histidine + 3 S-Adenosyl-L-methionine + H+ <=> Hercynine + 3 S-Adenosyl-L-homocysteine (R01169, EC 2.1.1.44). Catalysed by L-histidine Nalpha-methyltransferase: egtD (HG267_07860), egtD (HG267_35125).
Imidazole-4-acetaldehyde => Imidazole-4-acetate. Imidazole-4-acetaldehyde + NAD+ + H2O <=> Imidazole-4-acetate + NADH + H+ (R04065, EC 1.2.1.3). Catalysed by aldehyde dehydrogenase (NAD+): HG267_27455.
N-Formyl-L-aspartate => L-Aspartate. N-Formyl-L-aspartate + H2O <=> Formate + L-Aspartate (R00526, EC 3.5.1.15). Catalysed by aspartoacylase: HG267_00480.
